Glutathione metabolism in Latilactobacillus curvatus
Subsystem of Latilactobacillus_curvatus_ELA214061_testmultiplegenomes (TheMEMOLab/SalmonMicrobialGenomeAtlas_SMGA), a genome-scale metabolic model of Latilactobacillus curvatus. It holds 3 reactions and 2 genes.
The model file names no subsystems; reactions are grouped by the subsystem or pathway that their identifiers have in BiGG, VMH, KEGG or MetaCyc, so a group may be only a fragment of its pathway.

- H2O + Cys Gly <=> Glycine + L-Cysteine in the cytosol. L cysteinylglycine dipeptidase (EC 3.4.11.1, 3.4.11.2, 3.4.11.23), encoded by Latilactobacillus_curvatus_ELA214061__testmultiplegenomes.RAST.CDS.1435.
- ATP + L-Glutamate + L-Cysteine => ADP + Phosphate + H+ + Gamma-L-Glutamyl-L-cysteine in the cytosol. L glutamate L cysteine gamma ligase ADP forming (EC 6.3.2.2), encoded by Latilactobacillus_curvatus_ELA214061__testmultiplegenomes.RAST.CDS.1172.
- ATP + Glycine + Gamma-L-Glutamyl-L-cysteine => ADP + Phosphate + H+ + Reduced glutathione in the cytosol. gamma L glutamyl L cysteine glycine ligase ADP forming (EC 6.3.2.3), encoded by Latilactobacillus_curvatus_ELA214061__testmultiplegenomes.RAST.CDS.1172.

Genes: Latilactobacillus_curvatus_ELA214061__testmultiplegenomes.RAST.CDS.1172, Latilactobacillus_curvatus_ELA214061__testmultiplegenomes.RAST.CDS.1435